Cardiolipin Biosynthesis CL(10:0/14:1(11Z)/18:1(9Z)/28:0) (PW004423)

Organism: Saccharomyces cerevisiae S288C
Source: YMDB

Proteins:
Probable 1-acyl-sn-glycerol-3-phosphate acyltransferase (SLC1, YDL052C, P33333); Glycerol-3-phosphate O-acyltransferase 1 (GPT1, YBL011W, P32784); Glycerol-3-phosphate O-acyltransferase 2 (GPT2, YKR067W, P36148); Lysophospholipid acyltransferase (ALE1, YOR175C, Q08548); CDP-diacylglycerol--glycerol-3-phosphate 3-phosphatidyltransferase (PGS1, YCL004W, P25578); Phosphatidate cytidylyltransferase (CDS1, YBR029C, P38221); Cardiolipin synthase (CRD1, YDL142C, Q07560); Lipase 5 (TGL5, YOR081C, Q12043); Lipase 4 (TGL4, YKR089C, P36165); Phosphatidylglycerophosphatase GEP4, mitochondrial (GEP4, YHR100C, P38812); Taz1p (N1NWI7); Cld1p (N1P9W4); Mitochondrial distribution and morphology protein 35 (MDM35, YKL053C-A, O60200); Mitochondrial distribution and morphology protein 10 (MDM10, YAL010C, P18409); Maintenance of mitochondrial morphology protein 1 (MMM1, YLL006W, P41800); Mitochondrial distribution and morphology protein 34 (MDM34, YGL219C, P53083); Phosphatidate cytidylyltransferase, mitochondrial (TAM41, YGR046W, P53230); Protein UPS1, mitochondrial (UPS1, YLR193C, Q05776); Lysophosphatidic acid:oleoyl-CoA acyltransferase 1 (LOA1, YPR139C, Q06508); Mitochondrial distribution and morphology protein 12 (MDM12, YOL009C, Q92328)

Metabolites:
Coenzyme A; Glycerol 3-phosphate; Pyrophosphate; LPA(16:0/0:0); Cytidine triphosphate; Palmityl-CoA; Dihydroxyacetone phosphate; Cytidine monophosphate; NADPH; NADP; hexadec-2-enoyl-CoA; palmitoyl-CoA; hydron; water; phosphate; PA(16:0/16:1(9Z)); CL(10:0/14:1(11Z)/18:1(9Z)/28:0); 1-MLCL(0:0/16:0/16:0/16:0); 2-MLCL(16:0/16:0/16:0/0:0); CDP-DG(10:0/14:1(11Z)); CDP-DG(18:1(9Z)/28:0); PA(10:0/14:1(11Z)); PGP(16:0/16:0); PG(16:0/16:0); Glycerone phosphate

Reactions of these enzymes among the pathway's metabolites:
1. PA(10:0/14:1(11Z)) + Hydrogen Ion + Cytidine triphosphate => Pyrophosphate + CDP-DG(10:0/14:1(11Z)); enzyme: Phosphatidate cytidylyltransferase (CDS1), Phosphatidate cytidylyltransferase, mitochondrial (TAM41)
2. CDP-DG(10:0/14:1(11Z)) + Glycerol 3-phosphate => PGP(16:0/16:0) + Hydrogen Ion + Cytidine monophosphate; enzyme: CDP-diacylglycerol--glycerol-3-phosphate 3-phosphatidyltransferase (PGS1)
3. PGP(16:0/16:0) + water => phosphate + PG(16:0/16:0); enzyme: Phosphatidylglycerophosphatase GEP4, mitochondrial (GEP4)
4. PG(16:0/16:0) + CDP-DG(18:1(9Z)/28:0) => Cytidine monophosphate + Hydrogen Ion + CL(10:0/14:1(11Z)/18:1(9Z)/28:0); enzyme: Cardiolipin synthase (CRD1)
5. CL(10:0/14:1(11Z)/18:1(9Z)/28:0) => 1-MLCL(0:0/16:0/16:0/16:0); enzyme: Cld1p (N1P9W4)
6. 2-MLCL(16:0/16:0/16:0/0:0) => CL(10:0/14:1(11Z)/18:1(9Z)/28:0); enzyme: Taz1p (N1NWI7)